EMBL GEMs Mycobacterium vanbaalenii PYR 1: Citric Acid Cycle
Organism: Mycobacterium vanbaalenii PYR 1
14 reactions and 21 genes.
The model file names no subsystems; reactions are grouped by the subsystem or pathway that their identifiers have in BiGG, VMH, KEGG or MetaCyc, so a group may be only a fragment of its pathway.

reaction | equation | compartment | EC | gene rule | PMID
AKGDb: Oxoglutarate dehydrogenase (dihydrolipoamide S-succinyltransferase) | CoA + S Succinyldihydrolipoamide → Succinyl-CoA + Dihydrolipoamide | cytosol | 2.3.1.61 | WP_011778186.1 or WP_011780776.1 | -
SUCOAS: Succinyl-CoA synthetase (ADP-forming) | ATP + CoA + Succinate ⇌ ADP + Phosphate + Succinyl-CoA | cytosol | 6.2.1.5 | WP_011782015.1 and WP_011782016.1 | -
FRD3: Fumarate reductase | 2-Demethylmenaquinol 8 + Fumarate → 2-Demethylmenaquinone 8 + Succinate | cytosol | 1.3.99.1 | (WP_011777605.1 and WP_011778841.1 and WP_011778843.1 and WP_036370427.1) or (WP_011778840.1 and WP_011778841.1 and WP_011778843.1 and WP_036370427.1) or (WP_011778841.1 and WP_011778843.1 and WP_036370427.1 and WP_041305346.1) | -
FUM: Fumarase | Fumarate + H2O ⇌ L-Malate | cytosol | 4.2.1.2 | WP_011781801.1 | -
MDH: Malate dehydrogenase | L-Malate + NAD+ ⇌ H+ + NADH + Oxaloacetate | cytosol | 1.1.1.37 | WP_011780274.1 or WP_049778011.1 | -
CS: Citrate synthase | Acetyl-CoA + H2O + Oxaloacetate → Citrate + CoA + H+ | cytosol | 2.3.3.3 | WP_011782166.1 or WP_011782169.1 | -
ACONT: Aconitase | Citrate ⇌ Isocitrate | cytosol | 4.2.1.3 | WP_011779960.1 | -
ICDHyr: Isocitrate dehydrogenase (NADP) | Isocitrate + NADP+ ⇌ 2-Oxoglutarate + CO2 + NADPH | cytosol | 1.1.1.42 | WP_011780418.1 | -
OXGDC: 2 oxoglutarate decarboxylase | 2-Oxoglutarate + H+ → CO2 + Succinic semialdehyde | cytosol | 4.1.1.71 | WP_041306940.1 | -
CITL: Citrate lyase | Citrate → Acetate + Oxaloacetate | cytosol | 4.1.3.6 | WP_011781242.1 | -
MDH2: Malate dehydrogenase (ubiquinone 8 as acceptor) | L-Malate + Ubiquinone-8 → Oxaloacetate + Ubiquinol-8 | cytosol | - | WP_011779526.1 | -
MDH3: Malate dehydrogenase (menaquinone 8 as acceptor) | L-Malate + Menaquinone 8 → Menaquinol 8 + Oxaloacetate | cytosol | - | WP_011779526.1 | -
FRD2: Fumarate reductase | Fumarate + Menaquinol 8 → Menaquinone 8 + Succinate | cytosol | - | (WP_011777605.1 and WP_011778841.1 and WP_011778843.1 and WP_036370427.1) or (WP_011778840.1 and WP_011778841.1 and WP_011778843.1 and WP_036370427.1) or (WP_011778841.1 and WP_011778843.1 and WP_036370427.1 and WP_041305346.1) | -
SUCD1: Succinate dehydrogenase | FADH2 + Fumarate → FAD + Succinate | cytosol | 1.3.5.1 | WP_041307657.1 or (WP_011777605.1 and WP_011778841.1 and WP_011778843.1 and WP_036370427.1) or (WP_011778840.1 and WP_011778841.1 and WP_011778843.1 and WP_036370427.1) or (WP_011778841.1 and WP_011778843.1 and WP_036370427.1 and WP_041305346.1) | -